Nucleotide interconversion in Klebsiella oxytoca 10 5245
Subsystem of AGORA2 Klebsiella oxytoca 10 5245, a genome-scale metabolic model of Klebsiella oxytoca 10 5245, version 2.01. It holds 77 reactions and 51 genes.
Reactions are grouped by the subsystem they have in other AGORA2 strains.

1. 2,3-Cyclic UMP 3-nucleotidohydrolase (23PDE2), EC 3.1.4.16
   2,3-cyclic UMP(1-) + Water → 3-UMP(2-) + proton  (cytoplasm)
   Genes: HMPREF9689_RS01765

2. 2,3-Cyclic CMP 3-nucleotidohydrolase (23PDE4), EC 3.1.4.16
   2,3-Cyclic CMP + Water → 3-cmp + proton  (cytoplasm)
   Genes: HMPREF9689_RS01765

3. 2,3-Cyclic AMP 3-nucleotidohydrolase (23PDE7), EC 3.1.4.16
   2,3-Cyclic AMP + Water → 3-AMP(2-) + proton  (cytoplasm)
   Genes: HMPREF9689_RS01765

4. 2,3-Cyclic GMP 3-nucleotidohydrolase (23PDE9), EC 3.1.4.16
   2,3-Cyclic GMP + Water → 3-GMP + proton  (cytoplasm)
   Genes: HMPREF9689_RS01765

5. Adenylate Kinase (ADK1), EC 2.7.4.3
   AMP + ATP ⇌ 2 ADP  (cytoplasm)
   Genes: 883120.3.702_17.peg

6. Adentylate Kinase (GTP) (ADK3), EC 2.7.4.10, 2.7.4.4
   AMP + GTP ⇌ ADP + GDP  (cytoplasm)
   Genes: 883120.3.702_17.peg

7. Adenylate Cyclase (ADNCYC), EC 4.6.1.1
   ATP → 3,5-cyclic AMP(1-) + Diphosphate  (cytoplasm)
   Genes: HMPREF9689_RS03335 or HMPREF9689_RS07695 or HMPREF9689_RS03335 or HMPREF9689_RS07695

8. ADPribose Diphosphatase (ADPRDP), EC 3.6.1.13
   ADPribose + Water → AMP + 2 proton + alpha-D-Ribose 5-phosphate  (cytoplasm)
   Genes: HMPREF9689_RS07750 or HMPREF9689_RS04790

9. AMP nucleosidase (AMPN), EC 3.2.2.4
   AMP + Water → Adenine + alpha-D-Ribose 5-phosphate  (cytoplasm)
   Genes: HMPREF9689_RS14115

10. adenine deaminase (ADD), EC 3.5.4.2
   Adenine + Water + proton → Hypoxanthine + Ammonium  (cytoplasm)
   Genes: HMPREF9689_RS13425

11. hypoxanthine dehydrogenase (HXAND), EC 1.17.1.4
   Water + Hypoxanthine + Nicotinamide adenine dinucleotide → proton + Nicotinamide adenine dinucleotide - reduced + Xanthine  (cytoplasm)
   Genes: HMPREF9689_RS15005 or HMPREF9689_RS15010

12. Purine-Nucleoside Phosphorylase (Xanthosine) (PUNP7), EC 2.4.2.-, 2.4.2.1
   hydrogenphosphate + xanthosine ⇌ alpha-D-Ribose 1-phosphate + Xanthine  (cytoplasm)
   Genes: HMPREF9689_RS27320 or HMPREF9689_RS20065 or HMPREF9689_RS12195

13. Purine-Nucleoside Phosphorylase (Adenosine) (PUNP1), EC 2.4.2.1
   Adenosine + hydrogenphosphate ⇌ Adenine + alpha-D-Ribose 1-phosphate  (cytoplasm)
   Genes: HMPREF9689_RS27320 or HMPREF9689_RS20065 or HMPREF9689_RS12195

14. Ap4A hydrolase (AP4AH), EC 3.6.1.41
   P(1),P(4)-bis(5-adenosyl) tetraphosphate(4-) + Water → 2 ADP + 2 proton  (cytoplasm)
   Genes: HMPREF9689_RS26910

15. 3, 5-Bisphosphate Nucleotidase (BPNT), EC 3.1.3.7, 3.1.3.97
   Water + adenosine 3,5-bismonophosphate(4-) → AMP + hydrogenphosphate  (cytoplasm)
   Genes: HMPREF9689_RS01760

16. ATPcytidine 5-Phosphotransferase (CYTDK1), EC 2.7.1.213, 2.7.1.48
   ATP + Cytidine → ADP + CMP + proton  (cytoplasm)
   Genes: HMPREF9689_RS13650

17. cytidine kinase (GTP) (CYTDK2), EC 2.7.1.213, 2.7.1.48
   Cytidine + GTP → CMP + GDP + proton  (cytoplasm)
   Genes: HMPREF9689_RS13650

18. Cytidylate Kinase (CMP) (CYTK1), EC 2.7.4.14, 2.7.4.25
   ATP + CMP ⇌ ADP + CDP  (cytoplasm)
   Genes: HMPREF9689_RS21545

19. adenylate kinase (CTP) (ADK5)
   AMP + CTP ⇌ ADP + CDP  (cytoplasm)
   Genes: 883120.3.702_17.peg

20. Nucleoside-Diphosphate Kinase (ATP:CDP) (NDPK3), EC 2.7.4.6
   ATP + CDP ⇌ ADP + CTP  (cytoplasm)
   Genes: HMPREF9689_RS11710

21. dCTP deaminase (DCTPD2), EC 3.5.4.13
   CTP + Water + proton → Ammonium + UTP  (cytoplasm)
   Genes: HMPREF9689_RS13655

22. CTP Synthase (NH3) (CTPS1), EC 6.3.4.2
   ATP + Ammonium + UTP → ADP + CTP + 2 proton + hydrogenphosphate  (cytoplasm)
   Genes: HMPREF9689_RS20060 or HMPREF9689_RS09880

23. ribonucleoside-triphosphate reductase (CTP) (RNTR3), EC 1.17.4.2
   CTP + Reduced thioredoxin → dCTP + Water + Oxidized thioredoxin  (cytoplasm)
   Genes: HMPREF9689_RS01585

24. adenylate kinase (dCTP) (ADK8)
   AMP + dCTP ⇌ ADP + dCDP  (cytoplasm)
   Genes: 883120.3.702_17.peg

25. Cytidylate Kinase (dCMP) (CYTK2), EC 2.7.4.13, 2.7.4.14, 2.7.4.25
   ATP + dCMP ⇌ ADP + dCDP  (cytoplasm)
   Genes: HMPREF9689_RS21545

26. Nucleoside-Diphosphate Kinase (ATP:dCDP) (NDPK7), EC 2.7.4.6
   ATP + dCDP ⇌ ADP + dCTP  (cytoplasm)
   Genes: HMPREF9689_RS11710

27. dCTP deaminase (DCTPD), EC 3.5.4.13
   dCTP + Water + proton → dUTP + Ammonium  (cytoplasm)
   Genes: HMPREF9689_RS13655

28. adenylate kinase (dUTP) (ADK11)
   AMP + dUTP ⇌ ADP + dUDP  (cytoplasm)
   Genes: 883120.3.702_17.peg

29. Nucleoside-Diphosphate Kinase (ATP:dUDP) (NDPK6), EC 2.7.4.6
   ATP + dUDP ⇌ ADP + dUTP  (cytoplasm)
   Genes: HMPREF9689_RS11710

30. UTPcytidine 5-phosphotransferase (CYTDK4), EC 2.7.1.48
   Cytidine + UTP → CMP + proton + UDP  (cytoplasm)
   Genes: HMPREF9689_RS13650

31. Nucleoside-Diphosphate Kinase (ATP:UDP) (NDPK2), EC 2.7.4.6
   ATP + UDP ⇌ ADP + UTP  (cytoplasm)
   Genes: 883120.3.3379_16.peg

32. ribonucleoside-triphosphate reductase (UTP) (RNTR4), EC 1.17.4.2
   Reduced thioredoxin + UTP → dUTP + Water + Oxidized thioredoxin  (cytoplasm)
   Genes: HMPREF9689_RS01585

33. Uridine triphosphate:AMP phosphotransferase (UTPATPT), EC 2.7.4.10
   AMP + UTP ⇌ ADP + UDP  (cytoplasm)
   Genes: 883120.3.702_17.peg

34. Ribonucleoside-Diphosphate Reductase (CDP) (RNDR3), EC 1.17.4.1
   CDP + Reduced thioredoxin → dCDP + Water + Oxidized thioredoxin  (cytoplasm)
   Genes: HMPREF9689_RS12865 or (HMPREF9689_RS10675 and HMPREF9689_RS10680 and HMPREF9689_RS10670) or HMPREF9689_RS12870

35. Deoxyguanylate Kinase (dGMP:ATP) (DGK1), EC 2.7.4.12, 2.7.4.13, 2.7.4.8
   ATP + dGMP ⇌ ADP + dGDP  (cytoplasm)
   Genes: HMPREF9689_RS02280 or HMPREF9689_RS04970

36. adenylate kinase (dGTP) (ADK9)
   AMP + dGTP ⇌ ADP + dGDP  (cytoplasm)
   Genes: 883120.3.702_17.peg

37. Nucleoside-Diphosphate Kinase (ATP:dGDP) (NDPK5), EC 2.7.4.6
   ATP + dGDP ⇌ ADP + dGTP  (cytoplasm)
   Genes: HMPREF9689_RS11710

38. Nucleoside triphosphate tripolyhydrolase (NTPTP1), EC 3.1.5.1
   dGTP + Water → Deoxyguanosine + triphosphate(5-)  (cytoplasm)
   Genes: HMPREF9689_RS28740 or HMPREF9689_RS26230

39. adenylate kinase (Inorganic triphosphate) (ADK2), EC 2.7.4.3
   AMP + triphosphate(5-) ⇌ ADP + Diphosphate  (cytoplasm)
   Genes: HMPREF9689_RS24545

40. Deoxyuridine Kinase (ATP:Deoxyuridine) (DURIK1), EC 2.7.1.145, 2.7.1.21
   ATP + Deoxyuridine → ADP + dUMP + proton  (cytoplasm)
   Genes: HMPREF9689_RS15290

41. Thymidylate Synthase (TMDS), EC 2.1.1.45
   dUMP + 5,10-Methylenetetrahydrofolate → 7,8-Dihydrofolate + dTMP  (cytoplasm)
   Genes: 883120.3.3849_20.peg

42. DTMP Kinase (DTMPK), EC 2.7.4.12, 2.7.4.13, 2.7.4.9
   ATP + dTMP → ADP + dTDP  (cytoplasm)
   Genes: HMPREF9689_RS20390

43. adenylate kinase (dTTP) (ADK10)
   AMP + dTTP ⇌ ADP + dTDP  (cytoplasm)
   Genes: 883120.3.702_17.peg

44. Nucleoside-Diphosphate Kinase (ATP:dTDP) (NDPK4), EC 2.7.4.6
   ATP + dTDP ⇌ ADP + dTTP  (cytoplasm)
   Genes: HMPREF9689_RS11710

45. Deoxyuridine Phosphorylase (DURIPP), EC 2.4.2.1, 2.4.2.2, 2.4.2.3, 2.4.2.4
   Deoxyuridine + hydrogenphosphate ⇌ 2-Deoxy-D-ribose 1-phosphate + uracil  (cytoplasm)
   Genes: HMPREF9689_RS27320 or HMPREF9689_RS20065

46. guanosine-5-triphosphate,3-diphosphate diphosphatase (GTPDPDP), EC 3.6.1.40
   Guanosine 3-diphosphate 5-triphosphate + Water → proton + hydrogenphosphate + Guanosine 3,5-bis(diphosphate)  (cytoplasm)
   Genes: HMPREF9689_RS03460

47. guanosine-3,5-bis(diphosphate) 3-diphosphatase (PPGPPDP), EC 3.1.7.2
   Water + Guanosine 3,5-bis(diphosphate) → GDP + Diphosphate  (cytoplasm)
   Genes: HMPREF9689_RS04960

48. Inosine hydrolase (INSH), EC 3.2.2.8
   Water + Inosine → Hypoxanthine + D-ribose  (cytoplasm)
   Genes: HMPREF9689_RS18495 or HMPREF9689_RS27040

49. Nucleoside-Diphosphate Kinase (ATP:GDP) (NDPK1), EC 2.7.4.6
   ATP + GDP ⇌ ADP + GTP  (cytoplasm)
   Genes: HMPREF9689_RS11710

50. 5-Nucleotidase (dAMP) (NTD6), EC 3.1.3.5, 3.1.3.89
   dAMP(2-) + Water → 2-deoxyadenosine + hydrogenphosphate  (cytoplasm)
   Genes: HMPREF9689_RS24520 or HMPREF9689_RS03710

51. Deoxyadenosine Deaminase (DADA), EC 3.5.4.4
   2-deoxyadenosine + Water + proton → Deoxyinosine + Ammonium  (cytoplasm)
   Genes: HMPREF9689_RS16230

52. 5-Nucleotidase (AMP) (NTD7), EC 3.1.3.5
   AMP + Water → Adenosine + hydrogenphosphate  (cytoplasm)
   Genes: HMPREF9689_RS24520 or HMPREF9689_RS03710

53. 5-Nucleotidase (dGMP) (NTD8), EC 3.1.3.5, 3.1.3.89
   dGMP + Water → Deoxyguanosine + hydrogenphosphate  (cytoplasm)
   Genes: HMPREF9689_RS03710 or HMPREF9689_RS24520

54. Ribonucleoside-Diphosphate Reductase (ADP) (RNDR1), EC 1.17.4.1
   ADP + Reduced thioredoxin → dADP + Water + Oxidized thioredoxin  (cytoplasm)
   Genes: HMPREF9689_RS12865 or (HMPREF9689_RS10675 and HMPREF9689_RS10680 and HMPREF9689_RS10670) or HMPREF9689_RS12870

55. adenylate kinase (dATP) (ADK7)
   AMP + dATP ⇌ ADP + dADP  (cytoplasm)
   Genes: 883120.3.702_17.peg

56. guanylate kinase (GMPdATP) (GK2), EC 2.7.4.8
   dATP + GMP ⇌ dADP + GDP  (cytoplasm)
   Genes: HMPREF9689_RS04970 or HMPREF9689_RS02280

57. Nucleoside-Diphosphate Kinase (ATP:dADP) (NDPK8), EC 2.7.4.6
   ATP + dADP ⇌ ADP + dATP  (cytoplasm)
   Genes: HMPREF9689_RS11710

58. ATP:AMP Phosphotransferase Ec:2.7.4.11 (r0345)
   ATP + dAMP(2-) ⇌ ADP + dADP  (cytoplasm)
   Genes: HMPREF9689_RS24545

59. Ribonucleoside-Diphosphate Reductase (GDP) (RNDR2), EC 1.17.4.1
   GDP + Reduced thioredoxin → dGDP + Water + Oxidized thioredoxin  (cytoplasm)
   Genes: HMPREF9689_RS12865 or (HMPREF9689_RS10680 and HMPREF9689_RS10675 and HMPREF9689_RS10670) or HMPREF9689_RS12870

60. Ribonucleoside-Diphosphate Reductase (UDP) (RNDR4), EC 1.17.4.1
   Reduced thioredoxin + UDP → dUDP + Water + Oxidized thioredoxin  (cytoplasm)
   Genes: HMPREF9689_RS12865 or (HMPREF9689_RS10680 and HMPREF9689_RS10675 and HMPREF9689_RS10670) or HMPREF9689_RS12870

61. ribonucleoside-triphosphate reductase (ATP) (RNTR1), EC 1.17.4.2
   ATP + Reduced thioredoxin → dATP + Water + Oxidized thioredoxin  (cytoplasm)
   Genes: HMPREF9689_RS01585

62. ribonucleoside-triphosphate reductase (GTP) (RNTR2), EC 1.17.4.2
   GTP + Reduced thioredoxin → dGTP + Water + Oxidized thioredoxin  (cytoplasm)
   Genes: HMPREF9689_RS01585

63. Sulfate Adenylyltransferase (SADT), EC 2.7.7.4
   ATP + proton + sulfate → 5-adenylyl sulfate(2-) + Diphosphate  (cytoplasm)
   Genes: 883120.3.3739_9.peg or 883120.3.3740_10.peg

64. Adenylyl-Sulfate Kinase (ADSK), EC 2.7.1.25
   5-adenylyl sulfate(2-) + ATP → ADP + proton + Phosphoadenosine phosphosulfate  (cytoplasm)
   Genes: 883120.3.3738.peg

65. Thymidine Kinase (ATP:Thymidine) (TMDK1), EC 2.7.1.145, 2.7.1.21
   ATP + Thymidine → ADP + dTMP + proton  (cytoplasm)
   Genes: HMPREF9689_RS15290

66. Adenylosuccinate Synthase (ADSS), EC 6.3.4.4
   L-aspartate + GTP + IMP → N6-(1,2-Dicarboxyethyl)-AMP + GDP + 2 proton + hydrogenphosphate  (cytoplasm)
   Genes: 883120.3.5412.peg

67. ITPcytidine 5-phosphotransferase (CYTDK3), EC 2.7.4.14
   Cytidine + ITP(3-) → CMP + proton + IDP(3-)  (cytoplasm)
   Genes: HMPREF9689_RS21545

68. Nucleoside-Diphosphate Kinase (ATP:IDP) (NDPK9), EC 2.7.4.6
   ATP + IDP(3-) ⇌ ADP + ITP(3-)  (cytoplasm)
   Genes: HMPREF9689_RS11710

69. Guanylate Kinase (GMP:ATP) (GK1), EC 2.7.4.8
   ATP + GMP ⇌ ADP + GDP  (cytoplasm)
   Genes: HMPREF9689_RS02280 or HMPREF9689_RS04970

70. GMP Reductase (GMPR), EC 1.7.1.7
   GMP + 2 proton + Nicotinamide adenine dinucleotide phosphate - reduced → IMP + Nicotinamide adenine dinucleotide phosphate + Ammonium  (cytoplasm)
   Genes: 883120.3.276.peg

71. IMP Dehydrogenase (IMPD), EC 1.1.1.205
   Water + IMP + Nicotinamide adenine dinucleotide → proton + Nicotinamide adenine dinucleotide - reduced + Xanthosine 5-phosphate  (cytoplasm)
   Genes: 883120.3.3364_19.peg

72. GMP Synthase (GMPS2), EC 6.3.5.2
   ATP + L-glutamine + Water + Xanthosine 5-phosphate → AMP + L-glutamate + GMP + 2 proton + Diphosphate  (cytoplasm)
   Genes: 883120.3.3365_17.peg

73. 5-Nucleotidase (GMP) (NTD9), EC 3.1.3.5
   GMP + Water → Guanosine + hydrogenphosphate  (cytoplasm)
   Genes: HMPREF9689_RS03710 or HMPREF9689_RS24520

74. Guanosine ribohydrolase (GNNUC), EC 3.2.2.1
   Guanosine + Water → Guanine + D-ribose  (cytoplasm)
   Genes: HMPREF9689_RS18495 or HMPREF9689_RS27040

75. guanosine kinase (GSNK), EC 2.7.1.73
   ATP + Guanosine → ADP + GMP + proton  (cytoplasm)
   Genes: HMPREF9689_RS24535

76. 5-Nucleotidase (XMP) (NTD10), EC 3.1.3.5
   Water + Xanthosine 5-phosphate → hydrogenphosphate + xanthosine  (cytoplasm)
   Genes: HMPREF9689_RS03710 or HMPREF9689_RS24520

77. Xanthosine hydrolase (XTSNH), EC 3.2.2.8
   Water + xanthosine → D-ribose + Xanthine  (cytoplasm)
   Genes: HMPREF9689_RS18495 or HMPREF9689_RS27040